Cardiolipin Biosynthesis CL(16:0/24:0/i-24:0/i-24:0) (SMP0208313)

Organism: Homo sapiens
Category: Metabolite Pathway / Metabolic

Summary:
Cardiolipin (CL) is an important component of the inner mitochondrial membrane where it constitutes about 20% of the total lipid composition. It is essential for the optimal function of numerous enzymes that are involved in mitochondrial energy metabolism (Wikipedia). Cardiolipin biosynthesis occurs mainly in the mitochondria, but there also exists an alternative synthesis route for CDP-diacylglycerol that takes place in the endoplasmic reticulum. This second route may supplement this pathway. All membrane-localized enzymes are coloured dark green in the image. First, dihydroxyacetone phosphate (or glycerone phosphate) from glycolysis is used by the cytosolic enzyme glycerol-3-phosphate dehydrogenase [NAD(+)] to synthesize sn-glycerol 3-phosphate. Second, the mitochondrial outer membrane enzyme glycerol-3-phosphate acyltransferase esterifies an acyl-group to the sn-1 position of sn-glycerol 3-phosphate to form 1-acyl-sn-glycerol 3-phosphate (lysophosphatidic acid or LPA). Third, the enzyme 1-acyl-sn-glycerol-3-phosphate acyltransferase converts LPA into phosphatidic acid (PA or 1,2-diacyl-sn-glycerol 3-phosphate) by esterifying an acyl-group to the sn-2 position of the glycerol backbone. PA is then transferred to the inner mitochondrial membrane to continue cardiolipin synthesis. Fourth, magnesium-dependent phosphatidate cytidylyltransferase catalyzes the conversion of PA into CDP-diacylglycerol. Fifth, CDP-diacylglycerol--glycerol-3-phosphate 3-phosphatidyltransferase synthesizes phosphatidylglycerophosphate (PGP). Sixth, phosphatidylglycerophosphatase and protein-tyrosine phosphatase dephosphorylates PGP to form phosphatidylglycerol (PG). Last, cardiolipin synthase catalyzes the synthesis of cardiolipin by transferring a phosphatidyl group from a second CDP-diacylglycerol to PG. It requires a divalent metal cation cofactor.

Reactions among these elements:
1. Dihydroxyacetone phosphate + NADH => Glycerol 3-phosphate + NAD; enzyme: Glycerol-3-phosphate dehydrogenase [NAD(+)], cytoplasmic (GPD1)
2. LysoPA(16:0/0:0) + Tetracosanoyl-CoA   => Coenzyme A + PA(16:0/24:0); enzyme: 1-Acyl-sn-glycerol-3-phosphate acyltransferase epsilon

Proteins:
Glycerol-3-phosphate dehydrogenase [NAD(+)], cytoplasmic (GPD1, P21695); 1-Acyl-sn-glycerol-3-phosphate acyltransferase epsilon (AGPAT5, Q9NUQ2); Phosphatidate cytidylyltransferase 2 (CDS2, O95674); CDP-diacylglycerol--glycerol-3-phosphate 3-phosphatidyltransferase, mitochondrial (PGS1, Q32NB8); Phosphatidylglycerophosphatase and protein-tyrosine phosphatase 1 (PTPMT1, Q8WUK0); Cardiolipin synthase (CRLS1, Q9UJA2); Glycerol-3-phosphate acyltransferase

Genes in the diagram:
GPAM

Metabolites:
CDP-DG(16:0/24:0); CDP-DG(i-24:0/i-24:0); Coenzyme A; Cytidine monophosphate; Cytidine triphosphate; Dihydroxyacetone phosphate; Glycerol 3-phosphate; Hydrogen Ion; LysoPA(16:0/0:0); NAD; NADH; PA(16:0/24:0); PG(16:0/16:0); PGP(16:0/24:0); Phosphate; Pyrophosphate; Tetracosanoyl-CoA  ; Water

References:
PMID 16678169, PMID 21173190, PMID 22409430, PMID 16460752, PMID 24549054, PMID 7772607, PMID 14702039, PMID 17974005